# Cardiolipin Biosynthesis CL(a-15:0/a-15:0/i-15:0/i-24:0) (SMP0414142)

Organism: Mus musculus
Category: Metabolite Pathway / Metabolic

## Summary
Cardiolipin (CL) is an important component of the inner mitochondrial membrane where it constitutes about 20% of the total lipid composition. It is essential for the optimal function of numerous enzymes that are involved in mitochondrial energy metabolism (Wikipedia). Cardiolipin biosynthesis occurs mainly in the mitochondria, but there also exists an alternative synthesis route for CDP-diacylglycerol that takes place in the endoplasmic reticulum. This second route may supplement this pathway. All membrane-localized enzymes are coloured dark green in the image. First, dihydroxyacetone phosphate (or glycerone phosphate) from glycolysis is used by the cytosolic enzyme glycerol-3-phosphate dehydrogenase [NAD(+)] to synthesize sn-glycerol 3-phosphate. Second, the mitochondrial outer membrane enzyme glycerol-3-phosphate acyltransferase esterifies an acyl-group to the sn-1 position of sn-glycerol 3-phosphate to form 1-acyl-sn-glycerol 3-phosphate (lysophosphatidic acid or LPA). Third, the enzyme 1-acyl-sn-glycerol-3-phosphate acyltransferase converts LPA into phosphatidic acid (PA or 1,2-diacyl-sn-glycerol 3-phosphate) by esterifying an acyl-group to the sn-2 position of the glycerol backbone. PA is then transferred to the inner mitochondrial membrane to continue cardiolipin synthesis. Fourth, magnesium-dependent phosphatidate cytidylyltransferase catalyzes the conversion of PA into CDP-diacylglycerol. Fifth, CDP-diacylglycerol--glycerol-3-phosphate 3-phosphatidyltransferase synthesizes phosphatidylglycerophosphate (PGP). Sixth, phosphatidylglycerophosphatase and protein-tyrosine phosphatase dephosphorylates PGP to form phosphatidylglycerol (PG). Last, cardiolipin synthase catalyzes the synthesis of cardiolipin by transferring a phosphatidyl group from a second CDP-diacylglycerol to PG. It requires a divalent metal cation cofactor.

## References
PMID 3027100, PMID 3755721, PMID 3015943, PMID 1721057, PMID 16682971, PMID 16141072